AGORA2 Salmonella enterica subsp enterica serovar Schwarzengrund str CVM19633: Valine, leucine, and isoleucine metabolism
Organism: Salmonella enterica subsp enterica serovar Schwarzengrund str CVM19633
35 reactions and 37 genes.

1. acyl-CoA dehydrogenase (Isobutiryl-CoA), EC 1.3.8.1
   2 isobutyryl-CoA(4-) + O2 → 2 2-Methylprop-2-enoyl-CoA + 2 H2O  (cytosol)
   Genes: SESB_RS17530
   MetaNetX MNXR428

2. 2-Methylpropanoyl-coa[c]:(acceptor) 2,3-oxidoreductase, EC 1.3.8.1, 1.3.8.7, 1.3.99.12
   FAD + isobutyryl-CoA(4-) ⇌ 2-Methylprop-2-enoyl-CoA + FADH2  (cytosol)
   Genes: SESB_RS09735
   MetaNetX MNXR81485

3. (2S)-alpha-Leucine 2,3-aminomutase
   L-leucine ⇌ (3R)-beta-Leucine  (cytosol)
   Genes: SESB_RS12005

4. dihydroxy-acid dehydratase (2,3-dihydroxy-3-methylbutanoate), EC 4.2.1.9
   (R)-2,3-Dihydroxy-3-methylbutanoate → 3-methyl-2-oxobutanoate + H2O  (cytosol)
   Genes: 439843.8.4100.peg
   MetaNetX MNXR68691

5. 3-methyl-2-oxobutanoate synthase, EC 2.3.3.13, 4.1.3.12
   3-Carboxy-3-hydroxy-4-methylpentanoate + CoA + H+ ⇌ 3-methyl-2-oxobutanoate + Acetyl-CoA + H2O  (cytosol)
   Genes: 439843.8.246.peg
   MetaNetX MNXR3135

6. Valine Transaminase, EC 2.6.1.42, 2.6.1.6
   2-Oxoglutarate + L-valine ⇌ 3-methyl-2-oxobutanoate + L-glutamate  (cytosol)
   Genes: 439843.8.4099_18.peg
   KEGG R01214; MetaNetX MNXR96230

7. Valine-pyruvate aminotransferase, reversible, EC 2.6.1.66
   Pyruvate + L-valine ⇌ 3-methyl-2-oxobutanoate + L-alanine  (cytosol)
   Genes: 439843.8.3858.peg
   MetaNetX MNXR5342

8. Isoleucine Transaminase, EC 2.6.1.42
   2-Oxoglutarate + L-isoleucine ⇌ 3-methyl-2-oxopentanoate + L-glutamate  (cytosol)
   Genes: 439843.8.4099_18.peg
   Rhea 24804; KEGG R02199; MetaNetX MNXR96228

9. 2-oxoisovalerate dehydrogenase (acylating; 3-methyl-2-oxopentanoate), EC 1.2.1.25
   3-methyl-2-oxopentanoate + CoA + NAD+ → 2-methylbutanoyl-CoA(4-) + CO2 + NADH  (cytosol)
   MetaNetX MNXR79602

10. (S)-2-methylbutanoyl-coa[c]:acceptor 2,3-oxidoreductase, EC 1.3.8.1, 1.3.8.7, 1.3.99.12
   2-methylbutanoyl-CoA(4-) + FAD ⇌ 2-methylcrotonoyl-CoA(4-) + FADH2  (cytosol)
   Genes: SESB_RS09735
   MetaNetX MNXR81481

11. (S)-2-methylbutanoyl-CoA:oxygen 2,3-oxidoreductase, EC 1.3.8.1
   2 2-methylbutanoyl-CoA(4-) + O2 → 2 2-methylcrotonoyl-CoA(4-) + 2 H2O  (cytosol)
   Genes: SESB_RS17530
   MetaNetX MNXR79601

12. Leucine Transaminase, EC 2.6.1.42, 2.6.1.6, 2.6.1.67
   2-Oxoglutarate + L-leucine ⇌ 4-methyl-2-oxopentanoate + L-glutamate  (cytosol)
   Genes: 439843.8.4099_18.peg
   Rhea 18324; KEGG R01090; MetaNetX MNXR96229

13. 2-oxoisovalerate dehydrogenase (acylating; 4-methyl-2-oxopentaoate), EC 1.2.1.25
   4-methyl-2-oxopentanoate + CoA + NAD+ ⇌ CO2 + Isovaleryl-CoA + NADH  (cytosol)
   MetaNetX MNXR3955

14. 3 hydroxyisobutyrate dehydrogenase, EC 1.1.1.31
   3-hydroxy-2-methylpropanoate + NAD+ → 2-methyl-3-oxopropanoate + H+ + NADH  (cytosol)
   Genes: SESB_RS12390 or SESB_RS16945
   MetaNetX MNXR2960

15. (2R,3S)-3-methylmalate:NAD+ oxidoreductase
   D-erythro-3-Methylmalate + NAD+ → 2-Oxobutanoate + CO2 + NADH  (cytosol)
   Genes: 439843.8.245.peg

16. (S)-2-Aceto-2-hydroxybutanoate pyruvate-lyase (carboxylating), EC 2.2.1.6
   2-Oxobutanoate + Hydroxy ethyl Thiamin diphosphate ⇌ (S)-2-Aceto-2-hydroxybutanoate + Thiamine diphosphate  (cytosol)
   Genes: 439843.8.248_6.peg or 439843.8.249_7.peg or 439843.8.3997_7.peg or 439843.8.3998_6.peg or 439843.8.4097_6.peg or 439843.8.4098_7.peg
   MetaNetX MNXR79679

17. (S)-2-Aceto-2-hydroxybutanoate isomerase, EC 1.1.1.86, 5.4.99.3
   (S)-2-Aceto-2-hydroxybutanoate ⇌ (R)-3-Hydroxy-3-methyl-2-oxopentanoate  (cytosol)
   Genes: (WP_000024953.1 or SESB_RS16600) or (SESB_RS16600 or WP_000024953.1)
   MetaNetX MNXR76597

18. (R)-2,3-Dihydroxy-3-methylpentanoate:NADP+ oxidoreductase, EC 1.1.1.86
   (R)-2,3-Dihydroxy-3-methylpentanoate + NADP+ ⇌ (R)-3-Hydroxy-3-methyl-2-oxopentanoate + H+ + NADPH  (cytosol)
   Genes: (WP_000024953.1 or SESB_RS16600) or (SESB_RS16600 or WP_000024953.1)
   MetaNetX MNXR83171

19. ketol-acid reductoisomerase (2-Acetolactate), EC 1.1.1.86
   (S)-2-Aceto-2-hydroxybutanoate + H+ + NADPH ⇌ (R)-2,3-Dihydroxy-3-methylpentanoate + NADP+  (cytosol)
   Genes: 439843.8.4105.peg

20. Dihydroxy-acid dehydratase (2,3-dihydroxy-3-methylpentanoate), EC 4.2.1.9
   (R)-2,3-Dihydroxy-3-methylpentanoate → 3-methyl-2-oxopentanoate + H2O  (cytosol)
   Genes: 439843.8.4100.peg
   MetaNetX MNXR79704

21. pyruvatethiamin diphosphate acetaldehydetransferase, EC 2.2.1.6
   H+ + Pyruvate + Thiamine diphosphate → CO2 + Hydroxy ethyl Thiamin diphosphate  (cytosol)
   Genes: SESB_RS12480 or ((SESB_RS16560 or SESB_RS01475 or SESB_RS03820 or WP_024132263.1) and (SESB_RS03825 or SESB_RS01470 or SESB_RS16555)) or SESB_RS01650 or WP_000168439.1 or SESB_RS12480
   MetaNetX MNXR73600

22. 2-Acetolactate pyruvate-lyase (carboxylating), EC 2.2.1.6
   (S)-2-Acetolactate + Thiamine diphosphate ⇌ Hydroxy ethyl Thiamin diphosphate + Pyruvate  (cytosol)
   Genes: 439843.8.248_6.peg or 439843.8.249_7.peg or 439843.8.3997_7.peg or 439843.8.3998_6.peg or 439843.8.4097_6.peg or 439843.8.4098_7.peg
   MetaNetX MNXR70454

23. acetolactate synthase, EC 2.2.1.6
   H+ + 2 Pyruvate → (S)-2-Acetolactate + CO2  (cytosol)
   Genes: WP_000168439.1
   MetaNetX MNXR68259

24. (S)-2-Acetolactate isomerase, EC 5.4.99.3, 1.1.1.86
   (S)-2-Acetolactate ⇌ 2-Oxo-3-hydroxyisovalerate  (cytosol)
   Genes: 439843.8.4105.peg
   MetaNetX MNXR74397

25. ketol-acid reductoisomerase (2,3-dihydroxy-3-methylbutanoate), EC 1.1.1.86
   (R)-2,3-Dihydroxy-3-methylbutanoate + NADP+ ⇌ 2-Oxo-3-hydroxyisovalerate + H+ + NADPH  (cytosol)
   Genes: 439843.8.4105.peg
   MetaNetX MNXR74267

26. ketol-acid reductoisomerase (2,3-dihydroxy-3-methylbutanoate), EC 1.1.1.86
   (R)-2,3-Dihydroxy-3-methylbutanoate + NADP+ ⇌ (S)-2-Acetolactate + H+ + NADPH  (cytosol)
   Genes: 439843.8.4105.peg
   MetaNetX MNXR69294

27. Lipoamide synthase, EC 1.2.4.1
   S-Acetyldihydrolipoamide + Thiamine diphosphate → Hydroxy ethyl Thiamin diphosphate + lipoamide  (cytosol)
   Genes: SESB_RS01650
   MetaNetX MNXR79609

28. 3-isopropylmalate dehydrogenase (EC 1.1.1.85)
   3-Carboxy-2-hydroxy-4-methylpentanoate + NAD+ ⇌ 3-Carboxy-4-methyl-2-oxopentanoate + H+ + NADH  (cytosol)
   Genes: 439843.8.245.peg
   MetaNetX MNXR3132

29. 2-Oxo-4-methyl-3-carboxypentanoate decarboxylation, EC 1.1.1.85
   3-Carboxy-4-methyl-2-oxopentanoate + H+ → 4-methyl-2-oxopentanoate + CO2  (cytosol)
   MetaNetX MNXR3962

30. 3-isopropylmalate dehydratase, EC 4.2.1.33
   3-Carboxy-2-hydroxy-4-methylpentanoate ⇌ 2-Isopropylmaleate + H2O  (cytosol)
   Genes: 439843.8.243_16.peg or 439843.8.244_15.peg
   MetaNetX MNXR3134

31. 2-isopropylmalate hydratase, EC 4.2.1.33
   2-Isopropylmaleate + H2O ⇌ 3-Carboxy-3-hydroxy-4-methylpentanoate  (cytosol)
   Genes: 439843.8.243_16.peg or 439843.8.244_15.peg
   MetaNetX MNXR3133

32. 2-Methylacetyl-CoA thiolase, EC 2.3.1.16
   2-methylacetoacetyl-CoA(4-) + CoA → Acetyl-CoA + Propanoyl-CoA  (cytosol)
   Genes: SESB_RS12395 or WP_000438783.1 or SESB_RS16940 or WP_001248130.1
   MetaNetX MNXR342

33. (2R,3S)-2-methylmalyl-CoA hydro-lyase (2-methylfumaryl-CoA-forming)
   L-erythro-3-Methylmalyl-CoA ⇌ H2O + H+ + Mesaconyl-CoA  (cytosol)
   Genes: SESB_RS16945 or SESB_RS12390

34. methylmalonate-semialdehyde dehydrogenase (propanol), EC 1.2.1.27
   CoA + NAD+ + Propanal → H+ + NADH + Propanoyl-CoA  (cytosol)
   Genes: SESB_RS18495
   MetaNetX MNXR3606

35. L-Valine carboxy-lyase
   H+ + L-valine ⇌ CO2 + Isobutylamine  (cytosol)
   Genes: WP_000992185.1

Genes: WP_000024953.1, SESB_RS16600, SESB_RS09735, 439843.8.246.peg, 439843.8.248_6.peg, 439843.8.249_7.peg, 439843.8.3997_7.peg, 439843.8.3998_6.peg, 439843.8.4097_6.peg, 439843.8.4098_7.peg, WP_000168439.1, SESB_RS12480, SESB_RS16560, SESB_RS01475, SESB_RS03820, WP_024132263.1, SESB_RS03825, SESB_RS01470, SESB_RS16555, SESB_RS01650, SESB_RS17530, 439843.8.4105.peg, SESB_RS12005, 439843.8.4100.peg, SESB_RS12390, SESB_RS16945, 439843.8.4099_18.peg, 439843.8.245.peg, 439843.8.243_16.peg, 439843.8.244_15.peg, SESB_RS12395, WP_000438783.1, SESB_RS16940, WP_001248130.1, SESB_RS18495, WP_000992185.1, 439843.8.3858.peg